Toluene degradation in Alteromonas macleodii ATCC 27126
Subsystem of Path2Models BMID000000142346, a genome-scale metabolic model of Alteromonas macleodii ATCC 27126. It holds 1 reaction and 1 gene.
The model assigns no subsystems; reactions are grouped by the KEGG pathway of their KEGG reaction, so a group may be only a fragment of its pathway. Arrows are two-way because the pipeline did not curate directions.

- H2O + 3-phenylphenol + NADP(+) <=> H(+) + dioxygen + NADPH + toluene in the intracellular. Toluene,NADPH:oxogen oxidoreductase (3-hydroxylating) (EC 1.14.13.-), encoded by MASE_06080.